model_aferrooxidans_v4_clone (jcapels/boimmg): Porphyrin and chlorophyll metabolism
Organism: an organism or community that the file does not name
21 reactions and 15 genes.

reaction | equation | compartment | EC | gene rule | PMID
R03877__cytop: ATP + Protoporphyrin + Magnesium cation + H2O <=> ADP + Orthophosphate + Magnesium protoporphyrin + 2 H+ | H2O + Protoporphyrin + ATP + Magnesium cation <-> 2 H+ + ADP + Magnesium protoporphyrin + Orthophosphate | inside | 6.6.1.1 | AFER_RS01605 | -
R00036__cytop: 2 5-Aminolevulinate => Porphobilinogen + 2 H2O | 2 5-Aminolevulinate -> 2 H2O + Porphobilinogen | inside | 4.2.1.24 | AFER_RS01305 | -
R00084__cytop: 4 Porphobilinogen + H2O => Hydroxymethylbilane + 4 Ammonia | H2O + 4 Porphobilinogen -> 4 Ammonia + Hydroxymethylbilane | inside | 2.5.1.61 | AFER_RS01295 | -
R03166__cytop: Hydroxymethylbilane <=> Uroporphyrinogen I + H2O | Hydroxymethylbilane <-> H2O + Uroporphyrinogen I | inside | - | - | -
R07268__cytop: ATP + Cobinamide <=> Triphosphate + Adenosyl cobinamide | Cobinamide + ATP <-> Adenosyl cobinamide + Triphosphate | inside | 2.5.1.17 | AFER_RS04145 | -
R05220__cytop: Cob(I)yrinate a,c diamide + ATP <=> Adenosyl cobyrinate a,c diamide + Triphosphate | ATP + Cob(I)yrinate a,c diamide <-> Triphosphate + Adenosyl cobyrinate a,c diamide | inside | 2.5.1.17 | AFER_RS04145 | -
R01492__cytop: ATP + Cob(I)alamin <=> Triphosphate + Cobamide coenzyme | ATP + Cob(I)alamin <-> Cobamide coenzyme + Triphosphate | inside | 2.5.1.17 | AFER_RS04145 | -
R05223__cytop: Cobamide coenzyme + GMP <=> Adenosine-GDP-cobinamide + alpha-Ribazole | Cobamide coenzyme + GMP <-> Adenosine-GDP-cobinamide + alpha-Ribazole | inside | 2.7.8.26 | cobS [AFER_RS02740] | -
R05222__cytop: Adenosyl cobinamide phosphate + GTP <=> Adenosine-GDP-cobinamide + Diphosphate | Adenosyl cobinamide phosphate + GTP <-> Diphosphate + Adenosine-GDP-cobinamide | inside | 2.7.7.62 | AFER_RS02735 | -
R05221__cytop: Adenosyl cobinamide + ATP <=> Adenosyl cobinamide phosphate + ADP | ATP + Adenosyl cobinamide <-> Adenosyl cobinamide phosphate + ADP | inside | 2.7.1.156 | AFER_RS02735 | -
R06558__cytop: Adenosyl cobinamide + GTP <=> Adenosyl cobinamide phosphate + GDP | Adenosyl cobinamide + GTP <-> Adenosyl cobinamide phosphate + GDP | inside | 2.7.1.156 | AFER_RS02735 | -
R05815__cytop: Cobyrinate + 2 L-Glutamine + 2 ATP + 2 H2O <=> Cob(II)yrinate a,c diamide + 2 L-Glutamate + 2 ADP + 2 Orthophosphate | 2 H2O + 2 ATP + Cobyrinate + 2 L-Glutamine <-> 2 L-Glutamate + Cob(II)yrinate a,c diamide + 2 ADP + 2 Orthophosphate | inside | 6.3.5.11 | AFER_RS04150 | -
R05578__cytop: tRNA(Glu) + L-Glutamate + ATP => L-Glutamyl-tRNA(Glu) + Diphosphate + AMP | L-Glutamate + ATP + tRNA(Glu) -> Diphosphate + L-Glutamyl-tRNA(Glu) + AMP | inside | 6.1.1.17, 6.1.1.24 | gltX [AFER_RS07905] | -
R05227__cytop: Hydrogenobyrinate a,c diamide + Cobalt ion + ATP + H2O <=> Cob(II)yrinate a,c diamide + Orthophosphate + ADP + H+ | H2O + Cobalt ion + ATP + Hydrogenobyrinate a,c diamide <-> Cob(II)yrinate a,c diamide + H+ + ADP + Orthophosphate | inside | 6.6.1.2 | AFER_RS04210 | -
R03194__cytop: 2 S-Adenosyl-L-methionine + Uroporphyrinogen III <=> 2 S-Adenosyl-L-homocysteine + Precorrin 2 | Uroporphyrinogen III + 2 S-Adenosyl-L-methionine <-> Precorrin 2 + 2 S-Adenosyl-L-homocysteine | inside | 2.1.1.107 | AFER_RS01300 | -
R03948__cytop: S-Adenosyl-L-methionine + Precorrin 2 <=> S-Adenosyl-L-homocysteine + Precorrin 3A + H+ | S-Adenosyl-L-methionine + Precorrin 2 <-> H+ + Precorrin 3A + S-Adenosyl-L-homocysteine | inside | 2.1.1.130 | AFER_RS02730 | -
R11329__cytop: Fe-coproporphyrin III + 2 H+ <=> Coproporphyrin III + Fe2+ | 2 H+ + Fe-coproporphyrin III <-> Coproporphyrin III + Fe2+ | inside | 4.99.1.1 | hemH [AFER_RS07855] | -
R00078__cytop: Oxygen + 4 Fe2+ + 4 H+ <=> 4 Fe3+ + 2 H2O | Oxygen + 4 H+ + 4 Fe2+ <-> 2 H2O + 4 Fe3+ | inside | 1.16.3.1 | AFER_RS00650 | -
R00310__cytop: Protoporphyrin + Fe2+ <=> Heme + 2 H+ | Protoporphyrin + Fe2+ <-> Heme + 2 H+ | inside | 4.99.1.1 | hemH [AFER_RS07855] | -
R05177__cytop: Precorrin 8X <=> Hydrogenobyrinate | Precorrin 8X <-> Hydrogenobyrinate | inside | 5.4.99.61 | AFER_RS04130 | -
R05807__cytop: Sirohydrochlorin + Cobalt ion <=> Cobalt-sirohydrochlorin + 2 H+ | Cobalt ion + Sirohydrochlorin <-> 2 H+ + Cobalt-sirohydrochlorin | inside | 4.99.1.3 | AFER_RS04125 | -

Genes: AFER_RS01605, AFER_RS01305, AFER_RS04145, AFER_RS02735, cobS, AFER_RS04150, AFER_RS00650, AFER_RS01300, AFER_RS01295, AFER_RS04210, gltX, hemH, AFER_RS04130, AFER_RS02730, AFER_RS04125